blankName (saracardoso/Metabolic_Models): Chondroitin / heparan sulfate biosynthesis
Organism: Homo sapiens
45 reactions and 44 genes.

1. MAR07200, EC 2.4.2.26
   [protein]-L-serine + UDP-xylose => H+ + UDP + Xyl-L-Ser-[protein]  (endoplasmic reticulum)
   Genes: XYLT2 or XYLT1

2. MAR07202, EC 2.4.1.133
   UDP-galactose + Xyl-L-Ser-[protein] => Gal-Xyl-L-Ser-[protein] + H+ + UDP  (Golgi apparatus)
   Genes: B4GALT7

3. MAR07203, EC 2.4.1.134
   Gal-Xyl-L-Ser-[protein] + UDP-galactose => Gal2-Xyl-L-Ser-[protein] + H+ + UDP  (Golgi apparatus)
   Genes: B3GALT6

4. MAR07205, EC 2.4.1.135
   Gal2-Xyl-L-Ser-[protein] + UDP-glucuronate => 3-beta-D-glucuronosyl-3-beta-D-galactosyl-4-beta-D-galactosyl-O-beta-D-xylosylprotein + H+ + UDP  (Golgi apparatus)
   Genes: B3GAT1 or B3GAT2 or B3GAT3

5. MAR07206, EC 2.4.1.174
   3-beta-D-glucuronosyl-3-beta-D-galactosyl-4-beta-D-galactosyl-O-beta-D-xylosylprotein + UDP-N-acetyl-D-galactosamine => chondroitin sulfate precursor (GalNAc-GlcA-(Gal)2-Xyl-L-Ser (protein)) + H+ + UDP  (Golgi apparatus)
   Genes: CSGALNACT1 or CSGALNACT2

6. MAR07491, EC 2.8.2.5, 2.8.2.35
   chondroitin sulfate precursor (GalNAc-GlcA-(Gal)2-Xyl-L-Ser (protein)) + 2 PAPS => chondroitin sulfate A (GalNAc4S-GlcA), B (IdoA2S-GalNAc4S), and E (GalNAc4,6diS-GlcA), precursor 1 + 2 H+ + 2 PAP  (Golgi apparatus)
   Genes: CHST12 or CHST14 or CHST11 or CHST13

7. MAR07492, EC 2.8.2.17
   chondroitin sulfate A (GalNAc4S-GlcA), B (IdoA2S-GalNAc4S), and E (GalNAc4,6diS-GlcA), precursor 1 + 2 PAPS => chondroitin sulfate E (GalNAc4,6diS-GlcA), precursor 2 + 2 H+ + 2 PAP  (Golgi apparatus)
   Genes: CHST7

8. MAR07493, EC 2.4.1.175, 2.4.1.226
   chondroitin sulfate E (GalNAc4,6diS-GlcA), precursor 2 + UDP-glucuronate => chondroitin sulfate E (GalNAc4,6diS-GlcA), precursor 3 + H+ + UDP  (Golgi apparatus)
   Genes: CHPF2 or CHPF or CHSY1 or CHSY3

9. MAR07494, EC 2.4.1.226
   chondroitin sulfate E (GalNAc4,6diS-GlcA), precursor 3 + UDP-N-acetylglucosamine => chondroitin sulfate E (GalNAc4,6diS-GlcA), precursor 4 + H+ + UDP  (Golgi apparatus)
   Genes: CHPF or CHSY1 or CSGALNACT1 or CSGALNACT2 or CHSY3

10. MAR07551
   chondroitin sulfate E (GalNAc4,6diS-GlcA), precursor 4 + PAPS => chondroitin sulfate E (GalNAc4,6diS-GlcA), precursor 5a + H+ + PAP  (Golgi apparatus)
   Genes: CHST12 or CHST14 or CHST11 or CHST13

11. MAR07553, EC 2.8.2.17
   chondroitin sulfate E (GalNAc4,6diS-GlcA), precursor 5a + PAPS => chondroitin sulfate E (GalNAc4,6diS-GlcA) proteoglycan + H+ + PAP  (Golgi apparatus)
   Genes: CHST7

12. MAR07552, EC 2.8.2.17, 2.8.2.33
   chondroitin sulfate E (GalNAc4,6diS-GlcA), precursor 4 + PAPS => chondroitin sulfate E (GalNAc4,6diS-GlcA), precursor 5b + H+ + PAP  (Golgi apparatus)
   Genes: CHST3 or CHST7 or CHST15 Closed in the default model.

13. MAR07554
   chondroitin sulfate E (GalNAc4,6diS-GlcA), precursor 5b + PAPS => chondroitin sulfate E (GalNAc4,6diS-GlcA) proteoglycan + H+ + PAP  (Golgi apparatus)
   Evidence: PMID 10956661 Closed in the default model.

14. MAR07495, EC 2.4.1.175, 2.4.1.226
   chondroitin sulfate A (GalNAc4S-GlcA), B (IdoA2S-GalNAc4S), and E (GalNAc4,6diS-GlcA), precursor 1 + UDP-glucuronate => chondroitin sulfate A (GalNAc4S-GlcA) and B (IdoA2S-GalNAc4S), precursor 2 + H+ + UDP  (Golgi apparatus)
   Genes: CHPF2 or CHPF or CHSY1 or CHSY3

15. MAR07496, EC 2.4.1.226
   chondroitin sulfate A (GalNAc4S-GlcA) and B (IdoA2S-GalNAc4S), precursor 2 + UDP-N-acetylglucosamine => chondroitin sulfate A (GalNAc4S-GlcA) and B (IdoA2S-GalNAc4S), precursor 3 + H+ + UDP  (Golgi apparatus)
   Genes: CHPF or CHSY1 or CSGALNACT1 or CSGALNACT2 or CHSY3

16. MAR07497
   chondroitin sulfate A (GalNAc4S-GlcA) and B (IdoA2S-GalNAc4S), precursor 3 => chondroitin sulfate B (IdoA2S-GalNAc4S), precursor 4  (Golgi apparatus) Closed in the default model.

17. MAR07509, EC 2.8.2.5, 2.8.2.35
   chondroitin sulfate B (IdoA2S-GalNAc4S), precursor 4 + PAPS => chondroitin sulfate B (IdoA2S-GalNAc4s), precursor 5 + H+ + PAP  (Golgi apparatus)
   Genes: CHST12 or CHST14 or CHST11 or CHST13 Closed in the default model.

18. MAR07510, EC 5.1.3.19, 2.8.2.-
   chondroitin sulfate B (IdoA2S-GalNAc4s), precursor 5 + PAPS => chondroitin sulfate B - dermatan sulfate (IdoA2S-GalNAc4S) proteoglycan + H+ + PAP  (Golgi apparatus)
   Genes: DSE or UST Closed in the default model.

19. MAR07498
   chondroitin sulfate A (GalNAc4S-GlcA) and B (IdoA2S-GalNAc4S), precursor 3 + PAPS => chondroitin sulfate A (GalNAc4S-GlcA) proteoglycan + H+ + PAP  (Golgi apparatus)
   Genes: CHST12 or CHST14 or CHST11 or CHST13

20. MAR07519, EC 2.8.2.17, 2.8.2.33
   chondroitin sulfate precursor (GalNAc-GlcA-(Gal)2-Xyl-L-Ser (protein)) + 2 PAPS => chondroitin sulfate C (GalNAc6S-GlcA) and D (GlcNAc6S-GlcA2S), precursor 1 + 2 H+ + 2 PAP  (Golgi apparatus)
   Genes: CHST3 or CHST7 or CHST15

21. MAR07490
   chondroitin sulfate C (GalNAc6S-GlcA) and D (GlcNAc6S-GlcA2S), precursor 1 + 2 PAPS => chondroitin sulfate E (GalNAc4,6diS-GlcA), precursor 2 + 2 H+ + 2 PAP  (Golgi apparatus) Closed in the default model.

22. MAR07520, EC 2.4.1.175, 2.4.1.226
   chondroitin sulfate C (GalNAc6S-GlcA) and D (GlcNAc6S-GlcA2S), precursor 1 + UDP-glucuronate => chondroitin sulfate C (GalNAc6S-GlcA), precursor 2 + H+ + UDP  (Golgi apparatus)
   Genes: CHPF2 or CHPF or CHSY1 or CHSY3 Closed in the default model.

23. MAR07521, EC 2.4.1.226
   chondroitin sulfate C (GalNAc6S-GlcA), precursor 2 + UDP-N-acetylglucosamine => chondroitin sulfate C (GalNAc6S-GlcA), precursor 3 + H+ + UDP  (Golgi apparatus)
   Genes: CHPF or CHSY1 or CSGALNACT1 or CSGALNACT2 or CHSY3 Closed in the default model.

24. MAR07522, EC 2.8.2.17, 2.8.2.33
   chondroitin sulfate C (GalNAc6S-GlcA), precursor 3 + PAPS => chondroitin sulfate C (GalNAc6S-GlcA) proteoglycan + H+ + PAP  (Golgi apparatus)
   Genes: CHST3 or CHST7 or CHST15 Closed in the default model.

25. MAR07534, EC 2.8.2.-
   chondroitin sulfate C (GalNAc6S-GlcA) and D (GlcNAc6S-GlcA2S), precursor 1 + PAPS => chondroitin sulfate D (GlcNAc6S-GlcA2S) precursor 2 + H+ + PAP  (Golgi apparatus)
   Genes: UST

26. MAR07535, EC 2.4.1.175, 2.4.1.226
   chondroitin sulfate D (GlcNAc6S-GlcA2S) precursor 2 + UDP-glucuronate => chondroitin sulfate D (GlcNAc6S-GlcA2S), precursor 3 + H+ + UDP  (Golgi apparatus)
   Genes: CHPF2 or CHPF or CHSY1 or CHSY3

27. MAR07536, EC 2.4.1.226
   chondroitin sulfate D (GlcNAc6S-GlcA2S), precursor 3 + UDP-N-acetylglucosamine => chondroitin sulfate D (GlcNAc6S-GlcA2S), precursor 4 + H+ + UDP  (Golgi apparatus)
   Genes: CHPF or CHSY1 or CSGALNACT1 or CSGALNACT2 or CHSY3

28. MAR07537, EC 2.8.2.17, 2.8.2.33
   chondroitin sulfate D (GlcNAc6S-GlcA2S), precursor 4 + PAPS => chondroitin sulfate D (GlcNAc6S-GlcA2S), precursor 5 + H+ + PAP  (Golgi apparatus)
   Genes: CHST3 or CHST7 or CHST15

29. MAR07538, EC 2.8.2.-
   chondroitin sulfate D (GlcNAc6S-GlcA2S), precursor 5 + PAPS => chondroitin sulfate D (GlcNAc6S-GlcA2S) proteoglycan + H+ + PAP  (Golgi apparatus)
   Genes: UST

30. MAR07207, EC 2.4.1.223
   3-beta-D-glucuronosyl-3-beta-D-galactosyl-4-beta-D-galactosyl-O-beta-D-xylosylprotein + UDP-N-acetylglucosamine => H+ + heparan sulfate, precursor 1 + UDP  (Golgi apparatus)
   Genes: EXTL3 or EXTL2

31. MAR07208, EC 2.4.1.224, 2.4.1.225
   heparan sulfate, precursor 1 + UDP-glucuronate => H+ + heparan sulfate, precursor 2 + UDP  (Golgi apparatus)
   Genes: EXT2 and EXT1

32. MAR07209, EC 2.4.1.223, 2.4.1.224, 2.4.1.225
   heparan sulfate, precursor 2 + UDP-N-acetylglucosamine => H+ + heparan sulfate, precursor 3 + UDP  (Golgi apparatus)
   Genes: (EXT2 and EXT1) or EXTL3 or EXTL1

33. MAR07210, EC 2.4.1.224, 2.4.1.225
   heparan sulfate, precursor 3 + UDP-glucuronate => H+ + heparan sulfate, precursor 4 + UDP  (Golgi apparatus)
   Genes: EXT2 and EXT1

34. MAR07211, EC 2.4.1.223, 2.4.1.224, 2.4.1.225
   heparan sulfate, precursor 4 + UDP-N-acetylglucosamine => H+ + heparan sulfate, precursor 5 + UDP  (Golgi apparatus)
   Genes: (EXT2 and EXT1) or EXTL3 or EXTL1

35. MAR07212, EC 2.4.1.224, 2.4.1.225
   heparan sulfate, precursor 5 + UDP-glucuronate => H+ + heparan sulfate, precursor 6 + UDP  (Golgi apparatus)
   Genes: EXT2 and EXT1

36. MAR07213, EC 2.4.1.223, 2.4.1.224, 2.4.1.225
   heparan sulfate, precursor 6 + UDP-N-acetylglucosamine => H+ + heparan sulfate, precursor 7 + UDP  (Golgi apparatus)
   Genes: (EXT2 and EXT1) or EXTL3 or EXTL1

37. MAR07214, EC 2.4.1.224, 2.4.1.225
   heparan sulfate, precursor 7 + UDP-glucuronate => H+ + heparan sulfate, precursor 8 + UDP  (Golgi apparatus)
   Genes: EXT2 and EXT1

38. MAR07215, EC 2.4.1.223, 2.4.1.224, 2.4.1.225
   heparan sulfate, precursor 8 + UDP-N-acetylglucosamine => H+ + heparan sulfate, precursor 9 + UDP  (Golgi apparatus)
   Genes: (EXT2 and EXT1) or EXTL3 or EXTL1

39. MAR07216, EC 2.8.2.8
   4 H2O + heparan sulfate, precursor 9 + 4 PAPS => 4 acetate + 4 H+ + heparan sulfate, precursor 10 + 4 PAP  (Golgi apparatus)
   Genes: NDST1 or NDST4 or NDST3 or NDST2 or ENSG00000272916

40. MAR07217, EC 5.1.3.17
   heparan sulfate, precursor 10 => heparan sulfate, precursor 11  (Golgi apparatus)
   Genes: GLCE

41. MAR07218, EC 2.8.2.-
   heparan sulfate, precursor 11 + 2 PAPS => 2 H+ + heparan sulfate, precursor 12 + 2 PAP  (Golgi apparatus)
   Genes: HS2ST1

42. MAR07219, EC 2.8.2.-
   heparan sulfate, precursor 12 + 3 PAPS => 3 H+ + heparan sulfate, precursor 13 + 3 PAP  (Golgi apparatus)
   Genes: HS6ST1 or HS6ST2 or HS6ST3

43. MAR07220, EC 2.8.2.23
   heparan sulfate, precursor 13 + PAPS => H+ + heparan sulfate, precursor 14 + PAP  (Golgi apparatus)
   Genes: HS3ST1 or HS3ST4 or HS3ST5

44. MAR07221, EC 2.8.2.23, 2.8.2.29
   heparan sulfate, precursor 14 + PAPS => H+ + heparan sulfate, precursor 15 + PAP  (Golgi apparatus)
   Genes: HS3ST2 or HS3ST4 or HS3ST5

45. MAR07222, EC 2.8.2.23, 2.8.2.30
   heparan sulfate, precursor 15 + PAPS => H+ + heparan sulfate proteoglycan + PAP  (Golgi apparatus)
   Genes: HS3ST1 or HS3ST3B1 or HS3ST3A1 or HS3ST6 or HS3ST4 or HS3ST5